Cardiolipin Biosynthesis CL(16:0/16:0/18:2(9Z,11Z)/i-21:0) (SMP0636859)

Organism: Rattus norvegicus
Category: Metabolite Pathway / Metabolic
Propagated by homology from SMP0205976

Summary:
Cardiolipin (CL) is an important component of the inner mitochondrial membrane where it constitutes about 20% of the total lipid composition. It is essential for the optimal function of numerous enzymes that are involved in mitochondrial energy metabolism (Wikipedia). Cardiolipin biosynthesis occurs mainly in the mitochondria, but there also exists an alternative synthesis route for CDP-diacylglycerol that takes place in the endoplasmic reticulum. This second route may supplement this pathway. All membrane-localized enzymes are coloured dark green in the image. First, dihydroxyacetone phosphate (or glycerone phosphate) from glycolysis is used by the cytosolic enzyme glycerol-3-phosphate dehydrogenase [NAD(+)] to synthesize sn-glycerol 3-phosphate. Second, the mitochondrial outer membrane enzyme glycerol-3-phosphate acyltransferase esterifies an acyl-group to the sn-1 position of sn-glycerol 3-phosphate to form 1-acyl-sn-glycerol 3-phosphate (lysophosphatidic acid or LPA). Third, the enzyme 1-acyl-sn-glycerol-3-phosphate acyltransferase converts LPA into phosphatidic acid (PA or 1,2-diacyl-sn-glycerol 3-phosphate) by esterifying an acyl-group to the sn-2 position of the glycerol backbone. PA is then transferred to the inner mitochondrial membrane to continue cardiolipin synthesis. Fourth, magnesium-dependent phosphatidate cytidylyltransferase catalyzes the conversion of PA into CDP-diacylglycerol. Fifth, CDP-diacylglycerol--glycerol-3-phosphate 3-phosphatidyltransferase synthesizes phosphatidylglycerophosphate (PGP). Sixth, phosphatidylglycerophosphatase and protein-tyrosine phosphatase dephosphorylates PGP to form phosphatidylglycerol (PG). Last, cardiolipin synthase catalyzes the synthesis of cardiolipin by transferring a phosphatidyl group from a second CDP-diacylglycerol to PG. It requires a divalent metal cation cofactor.

References:
PMID 15057822